ecModel (SysBioChalmers/EnzymeConstrained_humanModels): Beta oxidation of phytanic acid (peroxisomal)
Organism: Homo sapiens
40 reactions and 19 genes.

reaction | equation | compartment | EC | gene rule | PMID
(No1) | AMP [peroxisome] + phytanoyl-CoA [peroxisome] + PPi [peroxisome] + 0.00023148 prot_O14975 [extracellular] → ATP [peroxisome] + CoA [peroxisome] + phytanic acid [peroxisome] | several | - | SLC27A2 | -
(reversible) (No1) | ATP [peroxisome] + CoA [peroxisome] + phytanic acid [peroxisome] + 0.0095785 prot_O14975 [extracellular] → AMP [peroxisome] + phytanoyl-CoA [peroxisome] + PPi [peroxisome] | several | - | SLC27A2 | -
(No1) | AKG [peroxisome] + O2 [peroxisome] + phytanoyl-CoA [peroxisome] + 9.8666 prot_O14832 [extracellular] → 2-hydroxyphytanoyl-CoA [peroxisome] + CO2 [peroxisome] + succinate [peroxisome] | several | - | PHYH | -
(No1) | 2-hydroxyphytanoyl-CoA [peroxisome] + 2.0576e-06 prot_Q9UJ83 [extracellular] → 2(S)-pristanal [peroxisome] + formyl-CoA [peroxisome] | several | - | HACL1 | -
(No1) | 2(S)-pristanal [peroxisome] + H2O [peroxisome] + NAD+ [peroxisome] + 9.8666 prot_O14832 [extracellular] → (2R,6S,10S)-pristanate [peroxisome] + 2 H+ [peroxisome] + NADH [peroxisome] | several | - | PHYH | -
(arm) | (2R,6S,10S)-pristanate + ATP + CoA → pmet_HMR_3489 | peroxisome | - | ACSL4 or ACOT2 or ACSL3 or ACSL1 or ACOT4 or ACSL5 | -
(No1) | 0.0095785 prot_O60488 [extracellular] + pmet_HMR_3489 [peroxisome] → (2S)-pristanoyl-CoA [peroxisome] + AMP [peroxisome] + PPi [peroxisome] | several | - | ACSL4 | -
(arm) | (2S)-pristanoyl-CoA + O2 → pmet_HMR_3498 | peroxisome | - | ACOX3 or ACOX1 | -
(No1) | 12.8601 prot_O15254 [extracellular] + pmet_HMR_3498 [peroxisome] → H2O2 [peroxisome] + trans-2,3-dehydropristanoyl-CoA [peroxisome] | several | - | ACOX3 | -
(No1) | H2O [peroxisome] + trans-2,3-dehydropristanoyl-CoA [peroxisome] + 1.5288e-07 prot_P40939 [extracellular] + 1.5288e-07 prot_Q08426 [extracellular] + 1.5288e-07 prot_O75521 [extracellular] + 1.5288e-07 prot_P42126 [extracellular] → 3-hydroxypristanoyl-CoA [peroxisome] | several | - | HADHA and EHHADH and ECI1 and ECI2 | -
(No1) | 3-hydroxypristanoyl-CoA [peroxisome] + NAD+ [peroxisome] + 1.5288e-07 prot_Q08426 [extracellular] + 1.5288e-07 prot_P09110 [extracellular] + 1.5288e-07 prot_P51659 [extracellular] → 3-ketopristanoyl-CoA [peroxisome] + H+ [peroxisome] + NADH [peroxisome] | several | - | ACAA1 and EHHADH and HSD17B4 | -
(No1) | 3-ketopristanoyl-CoA [peroxisome] + CoA [peroxisome] + 1.8769e-05 prot_P09110 [extracellular] + 1.8769e-05 prot_Q9ULV0 [extracellular] → 4,8,12-trimethyltridecanoyl-CoA [peroxisome] + propanoyl-CoA [peroxisome] | several | - | ACAA1 and MYO5B | -
(arm) | 4,8,12-trimethyltridecanoyl-CoA + O2 → pmet_HMR_3506 | peroxisome | - | ACOX3 or ACOX1 | -
(No1) | 12.8601 prot_O15254 [extracellular] + pmet_HMR_3506 [peroxisome] → (4R,8R,12R)-trimethyl-(2E)-tridecenoyl-CoA [peroxisome] + H2O2 [peroxisome] | several | - | ACOX3 | -
(No1) | (4R,8R,12R)-trimethyl-(2E)-tridecenoyl-CoA [peroxisome] + H2O [peroxisome] + 1.5288e-07 prot_P40939 [extracellular] + 1.5288e-07 prot_Q08426 [extracellular] + 1.5288e-07 prot_O75521 [extracellular] + 1.5288e-07 prot_P42126 [extracellular] → 3(R)-hydroxy-(4R,8R,12R)-trimethyl-tridecanoyl-CoA [peroxisome] | several | - | HADHA and EHHADH and ECI1 and ECI2 | -
(No1) | 3(R)-hydroxy-(4R,8R,12R)-trimethyl-tridecanoyl-CoA [peroxisome] + NAD+ [peroxisome] + 1.5288e-07 prot_Q08426 [extracellular] + 1.5288e-07 prot_P09110 [extracellular] + 1.5288e-07 prot_P51659 [extracellular] → 3-oxo-(4R,8R,12R)-trimethyl-tridecanoyl-CoA [peroxisome] + H+ [peroxisome] + NADH [peroxisome] | several | - | ACAA1 and EHHADH and HSD17B4 | -
(No1) | 3-oxo-(4R,8R,12R)-trimethyl-tridecanoyl-CoA [peroxisome] + CoA [peroxisome] + 1.8769e-05 prot_P09110 [extracellular] + 1.8769e-05 prot_Q9ULV0 [extracellular] → (2R,6R,10R)-trimethyl-hendecanoyl-CoA [peroxisome] + acetyl-CoA [peroxisome] | several | - | ACAA1 and MYO5B | -
(No1) | (2R,6R,10R)-trimethyl-hendecanoyl-CoA [peroxisome] + 4.5612e-06 prot_Q9UHK6 [extracellular] → (2S,6R,10R)-trimethyl-hendecanoyl-CoA [peroxisome] | several | - | AMACR | -
(arm) | (2S,6R,10R)-trimethyl-hendecanoyl-CoA + O2 → pmet_HMR_3512 | peroxisome | - | ACOX3 or ACOX1 | -
(No1) | 12.8601 prot_O15254 [extracellular] + pmet_HMR_3512 [peroxisome] → (2S,6R,10R)-trimethyl-(2E)-hendecenoyl-CoA [peroxisome] + H2O2 [peroxisome] | several | - | ACOX3 | -
(No1) | (2S,6R,10R)-trimethyl-(2E)-hendecenoyl-CoA [peroxisome] + H2O [peroxisome] + 1.5288e-07 prot_P40939 [extracellular] + 1.5288e-07 prot_Q08426 [extracellular] + 1.5288e-07 prot_O75521 [extracellular] + 1.5288e-07 prot_P42126 [extracellular] → 3(R)-hydroxy-(2S,6R,10)-trimethyl-hendecanoyl-CoA [peroxisome] | several | - | HADHA and EHHADH and ECI1 and ECI2 | -
(No1) | 3(R)-hydroxy-(2S,6R,10)-trimethyl-hendecanoyl-CoA [peroxisome] + NAD+ [peroxisome] + 1.5288e-07 prot_Q08426 [extracellular] + 1.5288e-07 prot_P09110 [extracellular] + 1.5288e-07 prot_P51659 [extracellular] → 3-oxo-(2S,6R,10R)-trimethyl-hendecanoyl-CoA [peroxisome] + H+ [peroxisome] + NADH [peroxisome] | several | - | ACAA1 and EHHADH and HSD17B4 | -
(No1) | 3-oxo-(2S,6R,10R)-trimethyl-hendecanoyl-CoA [peroxisome] + CoA [peroxisome] + 1.8769e-05 prot_P09110 [extracellular] + 1.8769e-05 prot_Q9ULV0 [extracellular] → 4(R),8-dimethyl-nonanoyl-CoA [peroxisome] + propanoyl-CoA [peroxisome] | several | - | ACAA1 and MYO5B | -
(No2) | 12.8601 prot_Q15067 [extracellular] + pmet_HMR_3512 [peroxisome] → (2S,6R,10R)-trimethyl-(2E)-hendecenoyl-CoA [peroxisome] + H2O2 [peroxisome] | several | - | ACOX1 | -
(No2) | 12.8601 prot_Q15067 [extracellular] + pmet_HMR_3506 [peroxisome] → (4R,8R,12R)-trimethyl-(2E)-tridecenoyl-CoA [peroxisome] + H2O2 [peroxisome] | several | - | ACOX1 | -
(No2) | 12.8601 prot_Q15067 [extracellular] + pmet_HMR_3498 [peroxisome] → H2O2 [peroxisome] + trans-2,3-dehydropristanoyl-CoA [peroxisome] | several | - | ACOX1 | -
(reversible) (arm) | (2S)-pristanoyl-CoA + AMP + PPi → pmet_HMR_3489_REV | peroxisome | - | ACSL4 or ACOT2 or ACSL3 or ACSL1 or ACOT4 or ACSL5 | -
(reversible) (No1) | 0.00023148 prot_O60488 [extracellular] + pmet_HMR_3489_REV [peroxisome] → (2R,6S,10S)-pristanate [peroxisome] + ATP [peroxisome] + CoA [peroxisome] | several | - | ACSL4 | -
(reversible) (No2) | 8.4175e-07 prot_P49753 [extracellular] + pmet_HMR_3489_REV [peroxisome] → (2R,6S,10S)-pristanate [peroxisome] + ATP [peroxisome] + CoA [peroxisome] | several | - | ACOT2 | -
(reversible) (No3) | 0.00023148 prot_O95573 [extracellular] + pmet_HMR_3489_REV [peroxisome] → (2R,6S,10S)-pristanate [peroxisome] + ATP [peroxisome] + CoA [peroxisome] | several | - | ACSL3 | -
(reversible) (No4) | 0.00023148 prot_P33121 [extracellular] + pmet_HMR_3489_REV [peroxisome] → (2R,6S,10S)-pristanate [peroxisome] + ATP [peroxisome] + CoA [peroxisome] | several | - | ACSL1 | -
(reversible) (No5) | 8.4175e-07 prot_Q8N9L9 [extracellular] + pmet_HMR_3489_REV [peroxisome] → (2R,6S,10S)-pristanate [peroxisome] + ATP [peroxisome] + CoA [peroxisome] | several | - | ACOT4 | -
(reversible) (No6) | 0.00023148 prot_Q9ULC5 [extracellular] + pmet_HMR_3489_REV [peroxisome] → (2R,6S,10S)-pristanate [peroxisome] + ATP [peroxisome] + CoA [peroxisome] | several | - | ACSL5 | -
(reversible) (No1) | (2S)-pristanoyl-CoA [peroxisome] + 4.5612e-06 prot_Q9UHK6 [extracellular] → (2R)-pristanoyl-CoA [peroxisome] | several | - | AMACR | -
(No1) | (2R)-pristanoyl-CoA [peroxisome] + 4.5612e-06 prot_Q9UHK6 [extracellular] → (2S)-pristanoyl-CoA [peroxisome] | several | - | AMACR | -
(No2) | 8.4175e-07 prot_P49753 [extracellular] + pmet_HMR_3489 [peroxisome] → (2S)-pristanoyl-CoA [peroxisome] + AMP [peroxisome] + PPi [peroxisome] | several | - | ACOT2 | -
(No3) | 0.0095785 prot_O95573 [extracellular] + pmet_HMR_3489 [peroxisome] → (2S)-pristanoyl-CoA [peroxisome] + AMP [peroxisome] + PPi [peroxisome] | several | - | ACSL3 | -
(No4) | 0.0095785 prot_P33121 [extracellular] + pmet_HMR_3489 [peroxisome] → (2S)-pristanoyl-CoA [peroxisome] + AMP [peroxisome] + PPi [peroxisome] | several | - | ACSL1 | -
(No5) | 8.4175e-07 prot_Q8N9L9 [extracellular] + pmet_HMR_3489 [peroxisome] → (2S)-pristanoyl-CoA [peroxisome] + AMP [peroxisome] + PPi [peroxisome] | several | - | ACOT4 | -
(No6) | 0.0095785 prot_Q9ULC5 [extracellular] + pmet_HMR_3489 [peroxisome] → (2S)-pristanoyl-CoA [peroxisome] + AMP [peroxisome] + PPi [peroxisome] | several | - | ACSL5 | -

Genes: SLC27A2, PHYH, HACL1, ACSL4, ACOT2, ACSL3, ACSL1, ACOT4, ACSL5, AMACR, ACOX3, ACOX1, HADHA, EHHADH, ECI1, ECI2, ACAA1, HSD17B4, MYO5B